Metabolic pathways - Ehrlichia chaffeensis Saint Vincent (part 1 of 3)
KEGG pathway echv01100
Organism: Ehrlichia chaffeensis Saint Vincent (Prokaryotes > Bacteria > Alphaproteobacteria > Ehrlichia)
Genes are placed on KEGG's reference pathway by orthology. The organism may not use every step.
Class: Pathway map

Fatty acid biosynthesis, elongation (module M00083, complete in this genome):
1) Acetyl-[acyl-carrier protein] + Malonyl-[acyl-carrier protein] <=> Acetoacetyl-[acp]. Acetyl-[acyl-carrier protein] + Malonyl-[acyl-carrier protein] <=> Acetoacetyl-[acp] + CO2 + Acyl-carrier protein (R04355, EC 2.3.1.179). Catalysed by 3-oxoacyl-[acyl-carrier-protein] synthase II: fabF (ECHSTV_0262).
2) Acetoacetyl-[acp] <=> (3R)-3-Hydroxybutanoyl-[acyl-carrier protein]. (3R)-3-Hydroxybutanoyl-[acyl-carrier protein] + NADP+ <=> Acetoacetyl-[acp] + NADPH + H+ (R04533, EC 1.1.1.100). Catalysed by 3-oxoacyl-[acyl-carrier protein] reductase: fabG (ECHSTV_0451).
3) (3R)-3-Hydroxybutanoyl-[acyl-carrier protein] <=> But-2-enoyl-[acyl-carrier protein]. (3R)-3-Hydroxybutanoyl-[acyl-carrier protein] <=> But-2-enoyl-[acyl-carrier protein] + H2O (R04428, EC 4.2.1.59). Catalysed by 3-hydroxyacyl-[acyl-carrier-protein] dehydratase: fabZ (ECHSTV_0101).
4) But-2-enoyl-[acyl-carrier protein] <=> Butyryl-[acp]. Butyryl-[acp] + NAD+ <=> But-2-enoyl-[acyl-carrier protein] + NADH + H+ (R04429, EC 1.3.1.9). Catalysed by enoyl-[acyl-carrier protein] reductase I: fabI (ECHSTV_0321); enoyl-[acyl-carrier protein] reductase II: ECHSTV_0182. Alternatively: Butyryl-[acp] + NADP+ <=> But-2-enoyl-[acyl-carrier protein] + NADPH + H+ (R04430, EC 1.3.1.10). Catalysed by enoyl-[acyl-carrier protein] reductase I: fabI.
5) Butyryl-[acp] + Malonyl-[acyl-carrier protein] <=> 3-Oxohexanoyl-[acp]. Butyryl-[acp] + Malonyl-[acyl-carrier protein] <=> 3-Oxohexanoyl-[acp] + CO2 + Acyl-carrier protein (R04952, EC 2.3.1.179). Catalysed by 3-oxoacyl-[acyl-carrier-protein] synthase II: fabF.
6) 3-Oxohexanoyl-[acp] <=> (3R)-3-Hydroxyhexanoyl-[acyl-carrier protein]. (3R)-3-Hydroxyhexanoyl-[acyl-carrier protein] + NADP+ <=> 3-Oxohexanoyl-[acp] + NADPH + H+ (R04953, EC 1.1.1.100). Catalysed by 3-oxoacyl-[acyl-carrier protein] reductase: fabG.
7) (3R)-3-Hydroxyhexanoyl-[acyl-carrier protein] <=> trans-Hex-2-enoyl-[acp]. (3R)-3-Hydroxyhexanoyl-[acyl-carrier protein] <=> trans-Hex-2-enoyl-[acp] + H2O (R04954, EC 4.2.1.59). Catalysed by 3-hydroxyacyl-[acyl-carrier-protein] dehydratase: fabZ.
8) trans-Hex-2-enoyl-[acp] <=> Hexanoyl-[acp]. Hexanoyl-[acp] + NAD+ <=> trans-Hex-2-enoyl-[acp] + NADH + H+ (R04955, EC 1.3.1.9). Catalysed by enoyl-[acyl-carrier protein] reductase I: fabI; enoyl-[acyl-carrier protein] reductase II: ECHSTV_0182. Alternatively: Hexanoyl-[acp] + NADP+ <=> trans-Hex-2-enoyl-[acp] + NADPH + H+ (R04956, EC 1.3.1.10). Catalysed by enoyl-[acyl-carrier protein] reductase I: fabI.
9) Hexanoyl-[acp] + Malonyl-[acyl-carrier protein] <=> 3-Oxooctanoyl-[acp]. Hexanoyl-[acp] + Malonyl-[acyl-carrier protein] <=> 3-Oxooctanoyl-[acp] + CO2 + Acyl-carrier protein (R04957, EC 2.3.1.179). Catalysed by 3-oxoacyl-[acyl-carrier-protein] synthase II: fabF.
10) 3-Oxooctanoyl-[acp] <=> (3R)-3-Hydroxyoctanoyl-[acyl-carrier protein]. (3R)-3-Hydroxyoctanoyl-[acyl-carrier protein] + NADP+ <=> 3-Oxooctanoyl-[acp] + NADPH + H+ (R04536, EC 1.1.1.100). Catalysed by 3-oxoacyl-[acyl-carrier protein] reductase: fabG.
11) (3R)-3-Hydroxyoctanoyl-[acyl-carrier protein] <=> trans-Oct-2-enoyl-[acp]. (3R)-3-Hydroxyoctanoyl-[acyl-carrier protein] <=> trans-Oct-2-enoyl-[acp] + H2O (R04537, EC 4.2.1.59). Catalysed by 3-hydroxyacyl-[acyl-carrier-protein] dehydratase: fabZ.
12) trans-Oct-2-enoyl-[acp] <=> Octanoyl-[acp]. Octanoyl-[acp] + NAD+ <=> trans-Oct-2-enoyl-[acp] + NADH + H+ (R04958, EC 1.3.1.9). Catalysed by enoyl-[acyl-carrier protein] reductase I: fabI; enoyl-[acyl-carrier protein] reductase II: ECHSTV_0182. Alternatively: Octanoyl-[acp] + NADP+ <=> trans-Oct-2-enoyl-[acp] + NADPH + H+ (R04959, EC 1.3.1.10). Catalysed by enoyl-[acyl-carrier protein] reductase I: fabI.
13) Octanoyl-[acp] + Malonyl-[acyl-carrier protein] <=> 3-Oxodecanoyl-[acp]. Octanoyl-[acp] + Malonyl-[acyl-carrier protein] <=> 3-Oxodecanoyl-[acp] + CO2 + Acyl-carrier protein (R04960, EC 2.3.1.179). Catalysed by 3-oxoacyl-[acyl-carrier-protein] synthase II: fabF.
14) 3-Oxodecanoyl-[acp] <=> (3R)-3-Hydroxydecanoyl-[acyl-carrier protein]. (3R)-3-Hydroxydecanoyl-[acyl-carrier protein] + NADP+ <=> 3-Oxodecanoyl-[acp] + NADPH (R04534, EC 1.1.1.100). Catalysed by 3-oxoacyl-[acyl-carrier protein] reductase: fabG.
15) (3R)-3-Hydroxydecanoyl-[acyl-carrier protein] <=> trans-Dec-2-enoyl-[acp]. (3R)-3-Hydroxydecanoyl-[acyl-carrier protein] <=> trans-Dec-2-enoyl-[acp] + H2O (R04535, EC 4.2.1.59). Catalysed by 3-hydroxyacyl-[acyl-carrier-protein] dehydratase: fabZ.
16) trans-Dec-2-enoyl-[acp] <=> Decanoyl-[acp]. Decanoyl-[acp] + NAD+ <=> trans-Dec-2-enoyl-[acp] + NADH + H+ (R04961, EC 1.3.1.9). Catalysed by enoyl-[acyl-carrier protein] reductase I: fabI; enoyl-[acyl-carrier protein] reductase II: ECHSTV_0182. Alternatively: Decanoyl-[acp] + NADP+ <=> trans-Dec-2-enoyl-[acp] + NADPH + H+ (R04962, EC 1.3.1.10). Catalysed by enoyl-[acyl-carrier protein] reductase I: fabI.
17) Decanoyl-[acp] + Malonyl-[acyl-carrier protein] <=> 3-Oxododecanoyl-[acp]. Decanoyl-[acp] + Malonyl-[acyl-carrier protein] <=> 3-Oxododecanoyl-[acp] + CO2 + Acyl-carrier protein (R04963, EC 2.3.1.179). Catalysed by 3-oxoacyl-[acyl-carrier-protein] synthase II: fabF.
18) 3-Oxododecanoyl-[acp] <=> (3R)-3-Hydroxydodecanoyl-[acyl-carrier protein]. (3R)-3-Hydroxydodecanoyl-[acyl-carrier protein] + NADP+ <=> 3-Oxododecanoyl-[acp] + NADPH + H+ (R04964, EC 1.1.1.100). Catalysed by 3-oxoacyl-[acyl-carrier protein] reductase: fabG.
19) (3R)-3-Hydroxydodecanoyl-[acyl-carrier protein] <=> trans-Dodec-2-enoyl-[acp]. (3R)-3-Hydroxydodecanoyl-[acyl-carrier protein] <=> trans-Dodec-2-enoyl-[acp] + H2O (R04965, EC 4.2.1.59). Catalysed by 3-hydroxyacyl-[acyl-carrier-protein] dehydratase: fabZ.
20) trans-Dodec-2-enoyl-[acp] <=> Dodecanoyl-[acyl-carrier protein]. Dodecanoyl-[acyl-carrier protein] + NAD+ <=> trans-Dodec-2-enoyl-[acp] + NADH + H+ (R04724, EC 1.3.1.9). Catalysed by enoyl-[acyl-carrier protein] reductase I: fabI; enoyl-[acyl-carrier protein] reductase II: ECHSTV_0182. Alternatively: Dodecanoyl-[acyl-carrier protein] + NADP+ <=> trans-Dodec-2-enoyl-[acp] + NADPH + H+ (R04725, EC 1.3.1.10). Catalysed by enoyl-[acyl-carrier protein] reductase I: fabI.
21) Dodecanoyl-[acyl-carrier protein] + Malonyl-[acyl-carrier protein] <=> 3-Oxotetradecanoyl-[acp]. Dodecanoyl-[acyl-carrier protein] + Malonyl-[acyl-carrier protein] <=> 3-Oxotetradecanoyl-[acp] + CO2 + Acyl-carrier protein (R04726, EC 2.3.1.179). Catalysed by 3-oxoacyl-[acyl-carrier-protein] synthase II: fabF.
22) 3-Oxotetradecanoyl-[acp] <=> (3R)-3-Hydroxytetradecanoyl-[acyl-carrier protein]. (3R)-3-Hydroxytetradecanoyl-[acyl-carrier protein] + NADP+ <=> 3-Oxotetradecanoyl-[acp] + NADPH + H+ (R04566, EC 1.1.1.100). Catalysed by 3-oxoacyl-[acyl-carrier protein] reductase: fabG.
23) (3R)-3-Hydroxytetradecanoyl-[acyl-carrier protein] <=> trans-Tetradec-2-enoyl-[acp]. (3R)-3-Hydroxytetradecanoyl-[acyl-carrier protein] <=> trans-Tetradec-2-enoyl-[acp] + H2O (R04568, EC 4.2.1.59). Catalysed by 3-hydroxyacyl-[acyl-carrier-protein] dehydratase: fabZ.
24) trans-Tetradec-2-enoyl-[acp] <=> Tetradecanoyl-[acp]. Tetradecanoyl-[acp] + NAD+ <=> trans-Tetradec-2-enoyl-[acp] + NADH + H+ (R04966, EC 1.3.1.9). Catalysed by enoyl-[acyl-carrier protein] reductase I: fabI; enoyl-[acyl-carrier protein] reductase II: ECHSTV_0182. Alternatively: Tetradecanoyl-[acp] + NADP+ <=> trans-Tetradec-2-enoyl-[acp] + NADPH + H+ (R04967, EC 1.3.1.10). Catalysed by enoyl-[acyl-carrier protein] reductase I: fabI.
25) Tetradecanoyl-[acp] + Malonyl-[acyl-carrier protein] <=> 3-Oxohexadecanoyl-[acp]. Tetradecanoyl-[acp] + Malonyl-[acyl-carrier protein] <=> 3-Oxohexadecanoyl-[acp] + CO2 + Acyl-carrier protein (R04968, EC 2.3.1.179). Catalysed by 3-oxoacyl-[acyl-carrier-protein] synthase II: fabF.
26) 3-Oxohexadecanoyl-[acp] <=> (3R)-3-Hydroxypalmitoyl-[acyl-carrier protein]. (3R)-3-Hydroxypalmitoyl-[acyl-carrier protein] + NADP+ <=> 3-Oxohexadecanoyl-[acp] + NADPH + H+ (R04543, EC 1.1.1.100). Catalysed by 3-oxoacyl-[acyl-carrier protein] reductase: fabG.
27) (3R)-3-Hydroxypalmitoyl-[acyl-carrier protein] <=> trans-Hexadec-2-enoyl-[acp]. (3R)-3-Hydroxypalmitoyl-[acyl-carrier protein] <=> trans-Hexadec-2-enoyl-[acp] + H2O (R04544, EC 4.2.1.59). Catalysed by 3-hydroxyacyl-[acyl-carrier-protein] dehydratase: fabZ.
28) trans-Hexadec-2-enoyl-[acp] <=> Hexadecanoyl-[acp]. Hexadecanoyl-[acp] + NAD+ <=> trans-Hexadec-2-enoyl-[acp] + NADH + H+ (R04969, EC 1.3.1.9). Catalysed by enoyl-[acyl-carrier protein] reductase I: fabI; enoyl-[acyl-carrier protein] reductase II: ECHSTV_0182. Alternatively: Hexadecanoyl-[acp] + NADP+ <=> trans-Hexadec-2-enoyl-[acp] + NADPH + H+ (R04970, EC 1.3.1.10). Catalysed by enoyl-[acyl-carrier protein] reductase I: fabI.

Lysine biosynthesis, succinyl-DAP pathway, aspartate => lysine (module M00016, complete in this genome):
1) L-Aspartate <=> 4-Phospho-L-aspartate. ATP + L-Aspartate <=> ADP + 4-Phospho-L-aspartate (R00480, EC 2.7.2.4). Catalysed by aspartate kinase: ECHSTV_0161.
2) 4-Phospho-L-aspartate <=> L-Aspartate 4-semialdehyde. L-Aspartate 4-semialdehyde + Orthophosphate + NADP+ <=> 4-Phospho-L-aspartate + NADPH + H+ (R02291, EC 1.2.1.11). Catalysed by aspartate-semialdehyde dehydrogenase: asd (ECHSTV_0016).
3) L-Aspartate 4-semialdehyde <=> (2S,4S)-4-Hydroxy-2,3,4,5-tetrahydrodipicolinate. L-Aspartate 4-semialdehyde + Pyruvate <=> (2S,4S)-4-Hydroxy-2,3,4,5-tetrahydrodipicolinate + H2O (R10147, EC 4.3.3.7). Catalysed by 4-hydroxy-tetrahydrodipicolinate synthase: dapA (ECHSTV_0307).
4) (2S,4S)-4-Hydroxy-2,3,4,5-tetrahydrodipicolinate <=> 2,3,4,5-Tetrahydrodipicolinate. 2,3,4,5-Tetrahydrodipicolinate + NAD+ + H2O <=> (2S,4S)-4-Hydroxy-2,3,4,5-tetrahydrodipicolinate + NADH + H+ (R04198, EC 1.17.1.8). Catalysed by 4-hydroxy-tetrahydrodipicolinate reductase: dapB (ECHSTV_0667). Alternatively: 2,3,4,5-Tetrahydrodipicolinate + NADP+ + H2O <=> (2S,4S)-4-Hydroxy-2,3,4,5-tetrahydrodipicolinate + NADPH + H+ (R04199, EC 1.17.1.8). Catalysed by 4-hydroxy-tetrahydrodipicolinate reductase: dapB.
5) 2,3,4,5-Tetrahydrodipicolinate <=> N-Succinyl-2-L-amino-6-oxoheptanedioate. Succinyl-CoA + 2,3,4,5-Tetrahydrodipicolinate + H2O <=> CoA + N-Succinyl-2-L-amino-6-oxoheptanedioate (R04365, EC 2.3.1.117). Catalysed by 2,3,4,5-tetrahydropyridine-2,6-dicarboxylate N-succinyltransferase: dapD (ECHSTV_1003).
6) N-Succinyl-2-L-amino-6-oxoheptanedioate <=> N-Succinyl-LL-2,6-diaminoheptanedioate. N-Succinyl-LL-2,6-diaminoheptanedioate + 2-Oxoglutarate <=> N-Succinyl-2-L-amino-6-oxoheptanedioate + L-Glutamate (R04475, EC 2.6.1.17). Catalysed by acetylornithine/N-succinyldiaminopimelate aminotransferase: argD (ECHSTV_0257).
7) N-Succinyl-LL-2,6-diaminoheptanedioate <=> LL-2,6-Diaminoheptanedioate. N-Succinyl-LL-2,6-diaminoheptanedioate + H2O <=> Succinate + LL-2,6-Diaminoheptanedioate (R02734, EC 3.5.1.18). Catalysed by succinyl-diaminopimelate desuccinylase: dapE (ECHSTV_0933).
8) LL-2,6-Diaminoheptanedioate <=> meso-2,6-Diaminoheptanedioate (R02735, EC 5.1.1.7). Catalysed by diaminopimelate epimerase: dapF (ECHSTV_1010).
9) meso-2,6-Diaminoheptanedioate <=> L-Lysine. meso-2,6-Diaminoheptanedioate <=> L-Lysine + CO2 (R00451, EC 4.1.1.20). Catalysed by diaminopimelate decarboxylase: lysA (ECHSTV_0626).

Deoxyribonucleotide biosynthesis, ADP/GDP/CDP/UDP => dATP/dGTP/dCTP/dUTP (module M00053, complete in this genome):
1) ADP <=> dADP. dADP + Thioredoxin disulfide + H2O <=> Thioredoxin + ADP (R02017, EC 1.17.4.1). Catalysed by ribonucleoside-diphosphate reductase alpha chain: ECHSTV_0652; ribonucleoside-diphosphate reductase beta chain: ECHSTV_0365.
2) dADP <=> dATP. ATP + dADP <=> ADP + dATP (R01137, EC 2.7.4.6). Catalysed by nucleoside-diphosphate kinase: ECHSTV_0066.
3) New starting compound: GDP <=> dGDP. dGDP + Thioredoxin disulfide + H2O <=> GDP + Thioredoxin (R02019, EC 1.17.4.1). Catalysed by ribonucleoside-diphosphate reductase alpha chain: ECHSTV_0652; ribonucleoside-diphosphate reductase beta chain: ECHSTV_0365.
4) dGDP <=> dGTP. ATP + dGDP <=> ADP + dGTP (R01857, EC 2.7.4.6). Catalysed by nucleoside-diphosphate kinase: ECHSTV_0066.
5) New starting compound: CDP <=> dCDP. dCDP + Thioredoxin disulfide + H2O <=> Thioredoxin + CDP (R02024, EC 1.17.4.1). Catalysed by ribonucleoside-diphosphate reductase alpha chain: ECHSTV_0652; ribonucleoside-diphosphate reductase beta chain: ECHSTV_0365.
6) dCDP <=> dCTP. ATP + dCDP <=> ADP + dCTP (R02326, EC 2.7.4.6). Catalysed by nucleoside-diphosphate kinase: ECHSTV_0066.
7) New starting compound: UDP <=> dUDP. dUDP + Thioredoxin disulfide + H2O <=> Thioredoxin + UDP (R02018, EC 1.17.4.1). Catalysed by ribonucleoside-diphosphate reductase alpha chain: ECHSTV_0652; ribonucleoside-diphosphate reductase beta chain: ECHSTV_0365.
8) dUDP <=> dUTP. ATP + dUDP <=> ADP + dUTP (R02331, EC 2.7.4.6). Catalysed by nucleoside-diphosphate kinase: ECHSTV_0066.

Citrate cycle, first carbon oxidation, oxaloacetate => 2-oxoglutarate (module M00010, complete in this genome):
1) Oxaloacetate + Acetyl-CoA <=> Citrate. Citrate + CoA <=> Acetyl-CoA + H2O + Oxaloacetate (R00351, EC 2.3.3.1). Catalysed by citrate synthase: gltA (ECHSTV_0956).
2) Citrate <=> Isocitrate. Citrate <=> cis-Aconitate + H2O (R01325, EC 4.2.1.3). Catalysed by aconitate hydratase A / 2-methylisocitrate dehydratase: ECHSTV_0136. Then: Isocitrate <=> cis-Aconitate + H2O (R01900, EC 4.2.1.3). Catalysed by aconitate hydratase A / 2-methylisocitrate dehydratase: ECHSTV_0136. Alternatively: Citrate <=> Isocitrate (R01324, EC 4.2.1.3). Catalysed by aconitate hydratase A / 2-methylisocitrate dehydratase: ECHSTV_0136.
3) Isocitrate <=> 2-Oxoglutarate. Isocitrate + NADP+ <=> Oxalosuccinate + NADPH + H+ (R01899, EC 1.1.1.42). Catalysed by isocitrate dehydrogenase: icd (ECHSTV_0069). Then: Oxalosuccinate <=> 2-Oxoglutarate + CO2 (R00268, EC 1.1.1.42). Catalysed by isocitrate dehydrogenase: icd. Alternatively: Isocitrate + NADP+ <=> 2-Oxoglutarate + CO2 + NADPH + H+ (R00267, EC 1.1.1.42). Catalysed by isocitrate dehydrogenase: icd.

Pyrimidine deoxyribonucleotide biosynthesis, UDP => dTTP (module M00938, complete in this genome):
1) UDP <=> dUDP. Reaction R02018 (ECHSTV_0652, ECHSTV_0365), as in step 7 of module M00053.
2) dUDP <=> dUTP. Reaction R02331 (ECHSTV_0066), as in step 8 of module M00053.
3) dUTP <=> dUMP. dUTP + H2O <=> dUMP + Diphosphate (R02100, EC 3.6.1.23). Catalysed by dUTP diphosphatase: dut (ECHSTV_0610).
4) dUMP <=> dTMP. 5,10-Methylenetetrahydrofolate + dUMP + NADPH + H+ <=> Tetrahydrofolate + dTMP + NADP+ (R06613, EC 2.1.1.148). Catalysed by thymidylate synthase (FAD): thyX (ECHSTV_0781).
5) dTMP <=> dTDP. ATP + dTMP <=> ADP + dTDP (R02094, EC 2.7.4.9). Catalysed by dTMP kinase: tmk (ECHSTV_0855).
6) dTDP <=> dTTP. ATP + dTDP <=> ADP + dTTP (R02093, EC 2.7.4.6). Catalysed by nucleoside-diphosphate kinase: ECHSTV_0066.

Ornithine biosynthesis, glutamate => ornithine (module M00028, complete in this genome):
1) L-Glutamate <=> N-Acetyl-L-glutamate. Acetyl-CoA + L-Glutamate <=> CoA + N-Acetyl-L-glutamate (R00259, EC 2.3.1.1). Catalysed by glutamate N-acetyltransferase / amino-acid N-acetyltransferase: argJ (ECHSTV_0446).
2) N-Acetyl-L-glutamate <=> N-Acetyl-L-glutamate 5-phosphate. ATP + N-Acetyl-L-glutamate <=> ADP + N-Acetyl-L-glutamate 5-phosphate (R02649, EC 2.7.2.8). Catalysed by acetylglutamate kinase: argB (ECHSTV_0526).
3) N-Acetyl-L-glutamate 5-phosphate <=> N-Acetyl-L-glutamate 5-semialdehyde. N-Acetyl-L-glutamate 5-semialdehyde + Orthophosphate + NADP+ <=> N-Acetyl-L-glutamate 5-phosphate + NADPH + H+ (R03443, EC 1.2.1.38). Catalysed by N-acetyl-gamma-glutamyl-phosphate reductase: argC (ECHSTV_0146).
4) N-Acetyl-L-glutamate 5-semialdehyde <=> N-Acetylornithine. N-Acetylornithine + 2-Oxoglutarate <=> N-Acetyl-L-glutamate 5-semialdehyde + L-Glutamate (R02283, EC 2.6.1.11). Catalysed by acetylornithine/N-succinyldiaminopimelate aminotransferase: argD.
5) N-Acetylornithine <=> L-Ornithine. N-Acetylornithine + L-Glutamate <=> L-Ornithine + N-Acetyl-L-glutamate (R02282, EC 2.3.1.35). Catalysed by glutamate N-acetyltransferase / amino-acid N-acetyltransferase: argJ.

Guanine ribonucleotide biosynthesis, IMP => GDP,GTP (module M00050, complete in this genome):
1) IMP <=> Xanthosine 5'-phosphate. IMP + NAD+ + H2O <=> Xanthosine 5'-phosphate + NADH + H+ (R01130, EC 1.1.1.205). Catalysed by IMP dehydrogenase: guaB (ECHSTV_0859).
2) Xanthosine 5'-phosphate <=> GMP. ATP + Xanthosine 5'-phosphate + Ammonia <=> AMP + Diphosphate + GMP (R01230, EC 6.3.5.2). Catalysed by GMP synthase (glutamine-hydrolysing): guaA (ECHSTV_0957). Alternatively: ATP + Xanthosine 5'-phosphate + L-Glutamine + H2O <=> AMP + Diphosphate + GMP + L-Glutamate (R01231, EC 6.3.5.2). Catalysed by GMP synthase (glutamine-hydrolysing): guaA.
3) GMP <=> GDP. ATP + GMP <=> ADP + GDP (R00332, EC 2.7.4.8). Catalysed by guanylate kinase: gmk (ECHSTV_0776).
4) GDP <=> GTP. ATP + GDP <=> ADP + GTP (R00330, EC 2.7.4.6). Catalysed by nucleoside-diphosphate kinase: ECHSTV_0066.

Pyrimidine ribonucleotide biosynthesis, UMP => UDP/UTP,CDP/CTP (module M00052, complete in this genome):
1) UMP <=> UDP. ATP + UMP <=> ADP + UDP (R00158, EC 2.7.4.22). Catalysed by uridylate kinase: pyrH (ECHSTV_0825).
2) UDP <=> UTP. ATP + UDP <=> ADP + UTP (R00156, EC 2.7.4.6). Catalysed by nucleoside-diphosphate kinase: ECHSTV_0066.
3) UTP <=> CTP. ATP + UTP + Ammonia <=> ADP + Orthophosphate + CTP (R00571, EC 6.3.4.2). Catalysed by CTP synthase: pyrG (ECHSTV_0908). Alternatively: ATP + UTP + L-Glutamine + H2O <=> ADP + Orthophosphate + CTP + L-Glutamate (R00573, EC 6.3.4.2). Catalysed by CTP synthase: pyrG.
4) CTP <=> CDP. ATP + CDP <=> ADP + CTP (R00570, EC 2.7.4.6). Catalysed by nucleoside-diphosphate kinase: ECHSTV_0066.

Pentose phosphate pathway, non-oxidative phase, fructose-6P => ribose-5P (module M00007, complete in this genome):
1) D-Fructose 6-phosphate + D-Glyceraldehyde 3-phosphate <=> D-Erythrose 4-phosphate + D-Xylulose 5-phosphate (R01067, EC 2.2.1.1). Catalysed by transketolase: tkt (ECHSTV_0647).
2) D-Erythrose 4-phosphate + D-Fructose 6-phosphate <=> Sedoheptulose 7-phosphate + D-Glyceraldehyde 3-phosphate. Sedoheptulose 7-phosphate + D-Glyceraldehyde 3-phosphate <=> D-Erythrose 4-phosphate + D-Fructose 6-phosphate (R08575, EC 2.2.1.2). Catalysed by transaldolase: ECHSTV_0540.
3) Sedoheptulose 7-phosphate + D-Glyceraldehyde 3-phosphate <=> D-Ribose 5-phosphate + D-Xylulose 5-phosphate (R01641, EC 2.2.1.1). Catalysed by transketolase: tkt.
4) D-Xylulose 5-phosphate <=> D-Ribulose 5-phosphate. D-Ribulose 5-phosphate <=> D-Xylulose 5-phosphate (R01529, EC 5.1.3.1). Catalysed by ribulose-phosphate 3-epimerase: rpe (ECHSTV_0983).
5) D-Ribulose 5-phosphate <=> D-Ribose 5-phosphate. D-Ribose 5-phosphate <=> D-Ribulose 5-phosphate (R01056, EC 5.3.1.6). Catalysed by ribose 5-phosphate isomerase B: rpiB (ECHSTV_0484).

Biotin biosynthesis, pimeloyl-ACP/CoA => biotin (module M00123, complete in this genome):
1) Pimeloyl-[acyl-carrier protein] <=> 8-Amino-7-oxononanoate. Pimeloyl-[acyl-carrier protein] + L-Alanine <=> 8-Amino-7-oxononanoate + Acyl-carrier protein + CO2 (R10124, EC 2.3.1.47). Catalysed by 8-amino-7-oxononanoate synthase: ECHSTV_0206.
2) New starting compound: Pimeloyl-CoA <=> 8-Amino-7-oxononanoate. Pimeloyl-CoA + L-Alanine <=> 8-Amino-7-oxononanoate + CoA + CO2 (R03210, EC 2.3.1.47). Catalysed by 8-amino-7-oxononanoate synthase: ECHSTV_0206.
3) 8-Amino-7-oxononanoate <=> 7,8-Diaminononanoate. S-Adenosyl-L-methionine + 8-Amino-7-oxononanoate <=> S-Adenosyl-4-methylthio-2-oxobutanoate + 7,8-Diaminononanoate (R03231, EC 2.6.1.62). Catalysed by adenosylmethionine---8-amino-7-oxononanoate aminotransferase: bioA (ECHSTV_0455).
4) 7,8-Diaminononanoate <=> Dethiobiotin. ATP + 7,8-Diaminononanoate + CO2 <=> ADP + Orthophosphate + Dethiobiotin (R03182, EC 6.3.3.3). Catalysed by dethiobiotin synthetase: bioD (ECHSTV_0071).
5) Dethiobiotin <=> Biotin. Dethiobiotin + Sulfur donor + 2 S-Adenosyl-L-methionine + 2 e- + 2 H+ <=> Biotin + 2 L-Methionine + 2 5'-Deoxyadenosine (R01078, EC 2.8.1.6). Catalysed by biotin synthase: bioB (ECHSTV_0746).

Adenine ribonucleotide biosynthesis, IMP => ADP,ATP (module M00049, complete in this genome):
1) IMP <=> N6-(1,2-Dicarboxyethyl)-AMP. GTP + IMP + L-Aspartate <=> GDP + Orthophosphate + N6-(1,2-Dicarboxyethyl)-AMP (R01135, EC 6.3.4.4). Catalysed by adenylosuccinate synthase: purA (ECHSTV_0650).
2) N6-(1,2-Dicarboxyethyl)-AMP <=> AMP. N6-(1,2-Dicarboxyethyl)-AMP <=> Fumarate + AMP (R01083, EC 4.3.2.2). Catalysed by adenylosuccinate lyase: purB (ECHSTV_0286).
3) AMP <=> ADP. ATP + AMP <=> 2 ADP (R00127, EC 2.7.4.3). Catalysed by adenylate kinase: ECHSTV_0678.
4) ADP <=> ATP. ATP + NDP <=> ADP + Nucleoside triphosphate (R00331, EC 2.7.4.6). Catalysed by nucleoside-diphosphate kinase: ECHSTV_0066.

Lipoic acid biosynthesis, plants and bacteria, octanoyl-ACP => dihydrolipoyl-E2/H (module M00881, complete in this genome):
1) Octanoyl-[acp] <=> [Lipoyl-carrier protein E2]-N6-octanoyl-L-lysine. Octanoyl-[acp] + Lipoyl-carrier protein E2 <=> [Lipoyl-carrier protein E2]-N6-octanoyl-L-lysine + Acyl-carrier protein (R12427, EC 2.3.1.181). Catalysed by lipoyl(octanoyl) transferase: lipB (ECHSTV_0731).
2) [Lipoyl-carrier protein E2]-N6-octanoyl-L-lysine <=> Enzyme N6-(dihydrolipoyl)lysine. [Lipoyl-carrier protein E2]-N6-octanoyl-L-lysine + [Fe-S] cluster scaffold protein carrying a [4Fe-4S]2+ cluster + 2 S-Adenosyl-L-methionine + 2 Reduced [2Fe-2S] ferredoxin + 8 H+ <=> Enzyme N6-(dihydrolipoyl)lysine + [Fe-S] cluster scaffold protein + 2 Hydrogen sulfide + 4 Fe2+ + 2 L-Methionine + 2 5'-Deoxyadenosine + 2 Oxidized [2Fe-2S] ferredoxin (R12423, EC 2.8.1.8). Catalysed by lipoyl synthase: lipA (ECHSTV_0621).
3) From the substrate of step 1: Octanoyl-[acp] <=> [Glycine cleavage system H]-N6-octanoyl-L-lysine. Octanoyl-[acp] + Glycine cleavage system H <=> [Glycine cleavage system H]-N6-octanoyl-L-lysine + Acyl-carrier protein (R12428, EC 2.3.1.181). Catalysed by lipoyl(octanoyl) transferase: lipB.
4) [Glycine cleavage system H]-N6-octanoyl-L-lysine <=> Dihydrolipoylprotein. [Glycine cleavage system H]-N6-octanoyl-L-lysine + [Fe-S] cluster scaffold protein carrying a [4Fe-4S]2+ cluster + 2 S-Adenosyl-L-methionine + 2 Reduced [2Fe-2S] ferredoxin + 8 H+ <=> Dihydrolipoylprotein + [Fe-S] cluster scaffold protein + 2 Hydrogen sulfide + 4 Fe2+ + 2 L-Methionine + 2 5'-Deoxyadenosine + 2 Oxidized [2Fe-2S] ferredoxin (R12424, EC 2.8.1.8). Catalysed by lipoyl synthase: lipA.

Phosphatidylethanolamine (PE) biosynthesis, PA => PS => PE (module M00093, complete in this genome):
1) Phosphatidate <=> CDP-diacylglycerol. CTP + Phosphatidate <=> Diphosphate + CDP-diacylglycerol (R01799, EC 2.7.7.41). Catalysed by phosphatidate cytidylyltransferase: ECHSTV_0823.
2) CDP-diacylglycerol <=> Phosphatidylserine. CDP-diacylglycerol + L-Serine <=> CMP + Phosphatidylserine (R01800, EC 2.7.8.8). Catalysed by CDP-diacylglycerol---serine O-phosphatidyltransferase: ECHSTV_0352.
3) Phosphatidylserine <=> Phosphatidylethanolamine. Phosphatidylserine <=> Phosphatidylethanolamine + CO2 (R02055, EC 4.1.1.65). Catalysed by phosphatidylserine decarboxylase: ECHSTV_0354.

Arginine biosynthesis, ornithine => arginine (module M00844, complete in this genome):
1) Carbamoyl phosphate + L-Ornithine <=> L-Citrulline. Carbamoyl phosphate + L-Ornithine <=> Orthophosphate + L-Citrulline (R01398, EC 2.1.3.3). Catalysed by ornithine carbamoyltransferase: argF (ECHSTV_0986).
2) L-Citrulline + L-Aspartate <=> N-(L-Arginino)succinate. ATP + L-Citrulline + L-Aspartate <=> AMP + Diphosphate + N-(L-Arginino)succinate (R01954, EC 6.3.4.5). Catalysed by argininosuccinate synthase: argG (ECHSTV_0442).
3) N-(L-Arginino)succinate <=> L-Arginine + Fumarate. N-(L-Arginino)succinate <=> Fumarate + L-Arginine (R01086, EC 4.3.2.1). Catalysed by argininosuccinate lyase: argH (ECHSTV_0216).

Glutathione biosynthesis, glutamate => glutathione (module M00118, complete in this genome):
1) L-Glutamate <=> gamma-L-Glutamyl-L-cysteine. ATP + L-Glutamate + L-Cysteine <=> ADP + Orthophosphate + gamma-L-Glutamyl-L-cysteine (R00894, EC 6.3.2.2). Catalysed by glutamate---cysteine ligase: gshA (ECHSTV_0955).
2) gamma-L-Glutamyl-L-cysteine <=> Glutathione. ATP + gamma-L-Glutamyl-L-cysteine + Glycine <=> ADP + Orthophosphate + Glutathione (R00497, EC 6.3.2.3). Catalysed by glutathione synthase: gshB (ECHSTV_0760).

CAM (Crassulacean acid metabolism), light (module M00169, complete in this genome):
1) (S)-Malate <=> Pyruvate + CO2. (S)-Malate + NADP+ <=> Pyruvate + CO2 + NADPH + H+ (R00216, EC 1.1.1.40). Catalysed by malate dehydrogenase (oxaloacetate-decarboxylating)(NADP+): tme (ECHSTV_0904).
2) Pyruvate <=> Phosphoenolpyruvate. ATP + Pyruvate + Orthophosphate <=> AMP + Phosphoenolpyruvate + Diphosphate (R00206, EC 2.7.9.1). Catalysed by pyruvate, orthophosphate dikinase: ppdK (ECHSTV_0767).

Proline degradation, proline => glutamate (module M00970, complete in this genome):
1) L-Proline <=> (S)-1-Pyrroline-5-carboxylate. L-Proline + Quinone <=> (S)-1-Pyrroline-5-carboxylate + Hydroquinone (R01253, EC 1.5.5.2). Catalysed by RHH-type transcriptional regulator, proline utilization regulon repressor / proline dehydrogenase / delta 1-pyrroline-5-carboxylate dehydrogenase: ECHSTV_0453.
2) (S)-1-Pyrroline-5-carboxylate <=> L-Glutamate 5-semialdehyde. L-Glutamate 5-semialdehyde <=> (S)-1-Pyrroline-5-carboxylate + H2O (R03314). Non-enzymatic.
3) L-Glutamate 5-semialdehyde <=> L-Glutamate. L-Glutamate 5-semialdehyde + NADP+ + H2O <=> L-Glutamate + NADPH + H+ (R13148, EC 1.2.1.88). Catalysed by RHH-type transcriptional regulator, proline utilization regulon repressor / proline dehydrogenase / delta 1-pyrroline-5-carboxylate dehydrogenase: ECHSTV_0453.

Citrate cycle (TCA cycle, Krebs cycle) (module M00009, partly present):
1) Acetyl-CoA + Oxaloacetate <=> Citrate. Reaction R00351 (gltA), as in step 1 of module M00010.
2) Citrate <=> Isocitrate. Reaction R01325 (ECHSTV_0136), as in step 2 of module M00010. Then: Reaction R01900 (ECHSTV_0136), as in step 2 of module M00010. Alternatively: Reaction R01324 (ECHSTV_0136), as in step 2 of module M00010.
3) Isocitrate <=> 2-Oxoglutarate. Reaction R01899 (icd), as in step 3 of module M00010. Then: Reaction R00268 (icd), as in step 3 of module M00010. Alternatively: Reaction R00267 (icd), as in step 3 of module M00010.
4) 2-Oxoglutarate + Enzyme N6-(lipoyl)lysine => [Dihydrolipoyllysine-residue succinyltransferase] S-succinyldihydrolipoyllysine. 2-Oxoglutarate + Thiamin diphosphate <=> 3-Carboxy-1-hydroxypropyl-ThPP + CO2 (R00621, EC 1.2.4.2). Catalysed by 2-oxoglutarate dehydrogenase E1 component: sucA (ECHSTV_0305). Then: 3-Carboxy-1-hydroxypropyl-ThPP + Enzyme N6-(lipoyl)lysine <=> [Dihydrolipoyllysine-residue succinyltransferase] S-succinyldihydrolipoyllysine + Thiamin diphosphate (R03316, EC 1.2.4.2). Catalysed by 2-oxoglutarate dehydrogenase E1 component: sucA. Alternatively: 2-Oxoglutarate + Enzyme N6-(lipoyl)lysine <=> [Dihydrolipoyllysine-residue succinyltransferase] S-succinyldihydrolipoyllysine + CO2 (R01700, EC 1.2.4.2). Catalysed by 2-oxoglutarate dehydrogenase E1 component: sucA.
5) [Dihydrolipoyllysine-residue succinyltransferase] S-succinyldihydrolipoyllysine => Succinyl-CoA + Enzyme N6-(dihydrolipoyl)lysine. Succinyl-CoA + Enzyme N6-(dihydrolipoyl)lysine <=> CoA + [Dihydrolipoyllysine-residue succinyltransferase] S-succinyldihydrolipoyllysine (R02570, EC 2.3.1.61). Catalysed by 2-oxoglutarate dehydrogenase E2 component (dihydrolipoamide succinyltransferase): sucB (ECHSTV_0109).
6) Enzyme N6-(dihydrolipoyl)lysine <=> Enzyme N6-(lipoyl)lysine. Enzyme N6-(dihydrolipoyl)lysine + NAD+ <=> Enzyme N6-(lipoyl)lysine + NADH + H+ (R07618, EC 1.8.1.4). Catalysed by dihydrolipoyl dehydrogenase: ECHSTV_0167, ECHSTV_0603.
7) Succinyl-CoA <=> Succinate. ATP + Succinate + CoA <=> ADP + Orthophosphate + Succinyl-CoA (R00405, EC 6.2.1.5). Catalysed by succinyl-CoA synthetase alpha subunit: ECHSTV_0177; succinyl-CoA synthetase beta subunit: sucC (ECHSTV_0178).
8) Succinate <=> Fumarate. Quinone + Succinate <=> Hydroquinone + Fumarate (R02164, EC 1.3.5.1). Catalysed by succinate dehydrogenase flavoprotein subunit: sdhA (ECHSTV_0784); succinate dehydrogenase iron-sulfur subunit: ECHSTV_0783.
9) Fumarate <=> (S)-Malate. (S)-Malate <=> Fumarate + H2O (R01082, EC 4.2.1.2). Catalysed by fumarate hydratase, class II: fumC (ECHSTV_0726).
10) (S)-Malate <=> Oxaloacetate. (S)-Malate + NAD+ <=> Oxaloacetate + NADH + H+ (R00342, EC 1.1.1.37). Catalysed by malate dehydrogenase: mdh (ECHSTV_0481).

De novo purine biosynthesis, PRPP + glutamine => IMP (module M00048, partly present):
1) 5-Phospho-alpha-D-ribose 1-diphosphate + L-Glutamine <=> 5-Phosphoribosylamine. Reaction R01072. No gene is listed for this step.
2) 5-Phosphoribosylamine <=> 5'-Phosphoribosylglycinamide. ATP + 5-Phosphoribosylamine + Glycine <=> ADP + Orthophosphate + 5'-Phosphoribosylglycinamide (R04144, EC 6.3.4.13). Catalysed by phosphoribosylamine---glycine ligase: purD (ECHSTV_0156).
3) 5'-Phosphoribosylglycinamide <=> 5'-Phosphoribosyl-N-formylglycinamide. 10-Formyltetrahydrofolate + 5'-Phosphoribosylglycinamide <=> Tetrahydrofolate + 5'-Phosphoribosyl-N-formylglycinamide (R04325, EC 2.1.2.2). Catalysed by phosphoribosylglycinamide formyltransferase 1: purN (ECHSTV_0732).
4) 5'-Phosphoribosyl-N-formylglycinamide <=> 2-(Formamido)-N1-(5'-phosphoribosyl)acetamidine. ATP + 5'-Phosphoribosyl-N-formylglycinamide + L-Glutamine + H2O <=> ADP + Orthophosphate + 2-(Formamido)-N1-(5'-phosphoribosyl)acetamidine + L-Glutamate (R04463, EC 6.3.5.3). Catalysed by phosphoribosylformylglycinamidine synthase subunit PurQ / glutaminase: ECHSTV_0740; phosphoribosylformylglycinamidine synthase subunit PurSL: ECHSTV_0747.
5) 2-(Formamido)-N1-(5'-phosphoribosyl)acetamidine <=> Aminoimidazole ribotide. ATP + 2-(Formamido)-N1-(5'-phosphoribosyl)acetamidine <=> ADP + Orthophosphate + Aminoimidazole ribotide (R04208, EC 6.3.3.1). Catalysed by phosphoribosylformylglycinamidine cyclo-ligase: purM (ECHSTV_0754).
6) Aminoimidazole ribotide <=> 5-Carboxyamino-1-(5-phospho-D-ribosyl)imidazole. ATP + Aminoimidazole ribotide + HCO3- <=> ADP + Orthophosphate + 5-Carboxyamino-1-(5-phospho-D-ribosyl)imidazole (R07404, EC 6.3.4.18). Catalysed by 5-(carboxyamino)imidazole ribonucleotide synthase: purK (ECHSTV_0134).
7) 5-Carboxyamino-1-(5-phospho-D-ribosyl)imidazole <=> 1-(5-Phospho-D-ribosyl)-5-amino-4-imidazolecarboxylate (R07405, EC 5.4.99.18). Catalysed by 5-(carboxyamino)imidazole ribonucleotide mutase: purE (ECHSTV_0919).
